One subsystem of iMC1010v2 (hscotthinton/COBRA-Matlab_Metabolic_Modeling_Course), a genome-scale metabolic model of Escherichia coli str. K-12 substr. MG1655: 80 reactions and 64 genes.

1. D-alanine-D-alanine ligase (reversible), EC 6.3.2.4
   2 D-Alanine + ATP <=> ADP + D-Alanyl-D-alanine + H+ + Phosphate  (cytosol)
   Genes: (ddlA) or (ddlB)
   Note: JLR- added reversible form of ALAALA

2. UDP-N-acetylmuramoyl-L-alanyl-D-glutamyl-meso-2,6-diaminopimeloyl-D-alanyl-D-alanine synthetase, EC 6.3.2.15
   D-Alanyl-D-alanine + ATP + UDP-N-acetylmuramoyl-L-alanyl-D-gamma-glutamyl-meso-2,6-diaminopimelate => ADP + H+ + Phosphate + UDP-N-acetylmuramoyl-L-alanyl-D-glutamyl-meso-2,6-diaminopimeloyl-D-alanyl-D-alanine  (cytosol)
   Genes: murF
   Note: LOCUS:b0086#ABBREVIATION:murF#ECNUMBERS:6.3.2.10#

3. phospho-N-acetylmuramoyl-pentapeptide-transferase (meso-2,6-diaminopimelate), EC 2.7.8.13
   Undecaprenyl phosphate + UDP-N-acetylmuramoyl-L-alanyl-D-glutamyl-meso-2,6-diaminopimeloyl-D-alanyl-D-alanine => Undecaprenyl-diphospho-N-acetylmuramoyl-L-alanyl-D-glutamyl-meso-2,6-diaminopimeloyl-D-alanyl-D-alanine + UMP  (cytosol)
   Genes: mraY
   Note: LOCUS:b0087#ABBREVIATION:mraY#ECNUMBERS:2.7.8.13#

4. UDP-N-acetylglucosamine-N-acetylmuramyl-(pentapeptide)pyrophosphoryl-undecaprenol N-acetylglucosamine transferase, EC 2.4.1.227
   UDP-N-acetyl-D-glucosamine + Undecaprenyl-diphospho-N-acetylmuramoyl-L-alanyl-D-glutamyl-meso-2,6-diaminopimeloyl-D-alanyl-D-alanine => H+ + Undecaprenyl-diphospho-N-acetylmuramoyl-(N-acetylglucosamine)-L-ala-D-glu-meso-2,6-diaminopimeloyl-D-ala-D-ala + UDP  (cytosol)
   Genes: murG
   Note: No exact EC number yet: EC 2.4.1.- catalyzed by murG gene in Bacillus subtilis
Also found in H. pylori.  Ref: Mendz pg 161 (tv)

5. Peptidoglycan subunit synthesis
   Undecaprenyl-diphospho-N-acetylmuramoyl-(N-acetylglucosamine)-L-ala-D-glu-meso-2,6-diaminopimeloyl-D-ala-D-ala => H+ + Peptidoglycan subunit of Escherichia coli + Undecaprenyl diphosphate  (cytosol)
   Note: JLR- the production of a subunit of peptidoglycan
tv- H pylori also uses the same form.

6. undecaprenyl-diphosphatase, EC 3.6.1.27
   H2O + Undecaprenyl diphosphate => H+ + Phosphate + Undecaprenyl phosphate  (cytosol)

7. UDP-N-acetylglucosamine:undecaprenylphosphate N-acetylglucosamine -1-phosphate transferase
   UDP-N-acetyl-D-glucosamine + Undecaprenyl phosphate => UMP + Undecaprenyl diphospho N-acetyl-glucosamine  (cytosol)
   Genes: wecA
   Evidence: PMID 9811644

8. UDP-N-acetyl-D-mannosaminuronic acid transferase, EC 2.4.1.180
   UDP-N-acetyl-D-mannosaminouronate + Undecaprenyl diphospho N-acetyl-glucosamine => H+ + UDP + Undecaprenyl-diphospho-N-acetylglucosamine-N-acetylmannosaminuronate  (cytosol)
   Genes: rffM
   Evidence: PMID 9811644

9. dTDP-N-4-acetamido-4,6-dideoxy-D-galactose transferase, EC 2.4.1.325
   dTDP-4-acetamido-4,6-dideoxy-D-galactose + Undecaprenyl-diphospho-N-acetylglucosamine-N-acetylmannosaminuronate => dTDP + H+ + Undecaprenyl-diphospho N-acetylglucosamine-N-acetylmannosaminuronate-N-acetamido-4,6-dideoxy-D-galactose  (cytosol)
   Genes: wzyE
   Evidence: PMID 11673418

10. ECA polymerization (Ecoli)
   Undecaprenyl-diphospho N-acetylglucosamine-N-acetylmannosaminuronate-N-acetamido-4,6-dideoxy-D-galactose => Enterobacterial common antigen polysaccharide (Ecoli) + H+ + Undecaprenyl diphosphate  (cytosol)

11. glucosamine-1-phosphate N-acetyltransferase, EC 2.3.1.157
   Acetyl-CoA + D-Glucosamine 1-phosphate => N-Acetyl-D-glucosamine 1-phosphate + CoA + H+  (cytosol)
   Genes: glmU
   Note: LOCUS:b3730#ABBREVIATION:glmU#ECNUMBERS:2.7.7.23#

12. UDP-N-acetylglucosamine diphosphorylase, EC 2.7.7.23
   N-Acetyl-D-glucosamine 1-phosphate + H+ + UTP => Diphosphate + UDP-N-acetyl-D-glucosamine  (cytosol)
   Genes: glmU
   Note: LOCUS:b3730#ABBREVIATION:glmU#ECNUMBERS:2.7.7.23#

13. UDP-N-acetylglucosamine 2-epimerase, EC 5.1.3.14
   UDP-N-acetyl-D-glucosamine => UDP-N-acetyl-D-mannosamine  (cytosol)
   Genes: wecB
   Evidence: PMID 9811644

14. UDP-N-acetyl-D-mannosamine oxidoreductase, EC 1.1.1.336
   H2O + 2 NAD+ + UDP-N-acetyl-D-mannosamine => 3 H+ + 2 NADH + UDP-N-acetyl-D-mannosaminouronate  (cytosol)
   Genes: wecC
   Evidence: PMID 9811644
   Note: JLR (Kegg rxn R03317)

15. UDP-N-acetylglucosamine acyltransferase, EC 2.3.1.129
   (R)-3-Hydroxytetradecanoyl-[acyl-carrier protein] + UDP-N-acetyl-D-glucosamine <=> acyl carrier protein + UDP-3-O-(3-hydroxytetradecanoyl)-N-acetylglucosamine  (cytosol)
   Genes: lpxA
   Note: JLR- NH page 1041

16. acyl-[acyl-carrier-protein] synthetase (n-C14:0), EC 6.2.1.20
   acyl carrier protein + ATP + tetradecanoate (n-C14:0) => AMP + Myristoyl-ACP (n-C14:0ACP) + Diphosphate  (cytosol)
   Genes: aas
   Evidence: PMID 8300626

17. Endotoxin Synthesis (myristoyl transferase), EC 2.3.1.243
   KDO(2)-lipid IV(A) with laurate + Myristoyl-ACP (n-C14:0ACP) => acyl carrier protein + KDO(2)-lipid (A)  (cytosol)
   Genes: lpxM
   Note: JLR- NH page 1043

18. acyl-[acyl-carrier-protein] synthetase  (n-C14:1), EC 6.2.1.20
   acyl carrier protein + ATP + tetradecenoate (n-C14:1) => AMP + Diphosphate + cis-tetradec-7-enoyl-[acyl-carrier protein] (n-C14:1)  (cytosol)
   Genes: aas
   Evidence: PMID 8300626

19. acyl-[acyl-carrier-protein] synthetase  (n-C16:0), EC 6.2.1.20
   acyl carrier protein + ATP + Hexadecanoate (n-C16:0) => AMP + Palmitoyl-ACP (n-C16:0ACP) + Diphosphate  (cytosol)
   Genes: aas
   Evidence: PMID 8300626

20. acyl-[acyl-carrier-protein] synthetase  (n-C16:1), EC 6.2.1.20
   acyl carrier protein + ATP + Hexadecenoate (n-C16:1) => AMP + cis-hexadec-9-enoyl-[acyl-carrier protein] (n-C16:1) + Diphosphate  (cytosol)
   Genes: aas
   Evidence: PMID 8300626

21. Endotoxin Synthesis (palmitoleoyl ACP)
   cis-hexadec-9-enoyl-[acyl-carrier protein] (n-C16:1) + KDO(2)-lipid IV(A) => acyl carrier protein + KDO(2)-lipid IV(A) with palmitoleoyl  (cytosol)
   Genes: lpxP
   Evidence: PMID 10092655
   Note: JLR-see PMID 10092655

22. acyl-[acyl-carrier-protein] synthetase  (n-C18:1), EC 6.2.1.20
   acyl carrier protein + ATP + octadecenoate (n-C18:1) => AMP + cis-octadec-11-enoyl-[acyl-carrier protein] (n-C18:1) + Diphosphate  (cytosol)
   Genes: aas
   Evidence: PMID 8300626

23. Endotoxin Synthesis (myristoyl transferase)
   KDO(2)-lipid IV(A) with palmitoleoyl + Myristoyl-ACP (n-C14:0ACP) => acyl carrier protein + cold adapted KDO(2)-lipid (A)  (cytosol)
   Genes: lpxM
   Evidence: PMID 10092655
   Note: JLR see PMID 10092655

24. Lipopolysaccharide synthesis (Ecoli)
   3 ADP-L-glycero-D-manno-heptose + 2 CDPethanolamine + 3 CMP-3-deoxy-D-manno-octulosonate + KDO(2)-lipid (A) + 2 UDPglucose => 3 ADP + 2 CDP + 3 CMP + 10 H+ + lipopolysaccharide (Ecoli) + 2 UDP  (cytosol)
   Genes: (waaL) and (waaJ) and (waaG) and (waaO) and (waaC) and (waaF)
   Note: JLR- assumed that each sugar generates a H upon being added to the chain

25. UDP-3-O-acetylglucosamine deacetylase, EC 3.5.1.108
   H2O + UDP-3-O-(3-hydroxytetradecanoyl)-N-acetylglucosamine => Acetate + UDP-3-O-(3-hydroxytetradecanoyl)-D-glucosamine  (cytosol)
   Genes: lpxC

26. UDP-3-O-(3-hydroxymyristoyl)glucosamine acyltransferase, EC 2.3.1.191
   (R)-3-Hydroxytetradecanoyl-[acyl-carrier protein] + UDP-3-O-(3-hydroxytetradecanoyl)-D-glucosamine => acyl carrier protein + H+ + UDP-2,3-bis(3-hydroxytetradecanoyl)glucosamine  (cytosol)
   Genes: lpxD
   Note: JLR- NH page 1042

27. Lipid A disaccaride synthase, EC 2.4.1.182
   2,3-Bis(3-hydroxytetradecanoyl)-beta-D-glucosaminyl 1-phosphate + UDP-2,3-bis(3-hydroxytetradecanoyl)glucosamine => H+ + Lipid A Disaccharide + UDP  (cytosol)
   Genes: lpxB

28. Tetraacyldisaccharide 4'kinase, EC 2.7.1.130
   ATP + Lipid A Disaccharide => ADP + H+ + 2,3,2'3'-Tetrakis(beta-hydroxymyristoyl)-D-glucosaminyl-1,6-beta-D-glucosamine 1,4'-bisphosphate  (cytosol)
   Genes: lpxK

29. 3-deoxy-D-manno-octulosonic acid transferase, EC 2.4.99.12
   CMP-3-deoxy-D-manno-octulosonate + 2,3,2'3'-Tetrakis(beta-hydroxymyristoyl)-D-glucosaminyl-1,6-beta-D-glucosamine 1,4'-bisphosphate => CMP + H+ + KDO-lipid IV(A)  (cytosol)
   Genes: waaA
   Note: JLR- NH page 1043

30. 3-deoxy-D-manno-octulosonic acid transferase, EC 2.4.99.13
   CMP-3-deoxy-D-manno-octulosonate + KDO-lipid IV(A) => CMP + H+ + KDO(2)-lipid IV(A)  (cytosol)
   Genes: waaA
   Note: JLR- NH page 1043

31. Endotoxin Synthesis (lauroyl transferase), EC 2.3.1.241
   Dodecanoyl-ACP (n-C12:0ACP) + KDO(2)-lipid IV(A) => acyl carrier protein + KDO(2)-lipid IV(A) with laurate  (cytosol)
   Genes: lpxL

32. UDP-sugar hydrolase, EC 3.6.1.54
   H2O + UDP-2,3-bis(3-hydroxytetradecanoyl)glucosamine => 2 H+ + 2,3-Bis(3-hydroxytetradecanoyl)-beta-D-glucosaminyl 1-phosphate + UMP  (cytosol)
   Genes: ushA
   Note: tv
JLR- EC 3.6.1.45

33. UDP-N-acetylglucosamine 1-carboxyvinyltransferase, EC 2.5.1.7
   Phosphoenolpyruvate + UDP-N-acetyl-D-glucosamine => Phosphate + UDP-N-acetyl-3-O-(1-carboxyvinyl)-D-glucosamine  (cytosol)
   Genes: murA
   Note: LOCUS:b3189#ABBREVIATION:murA#ECNUMBERS:2.5.1.7#

34. UDP-N-acetylenolpyruvoylglucosamine reductase, EC 1.1.1.158
   H+ + NADPH + UDP-N-acetyl-3-O-(1-carboxyvinyl)-D-glucosamine => NADP+ + UDP-N-acetylmuramate  (cytosol)
   Genes: murB
   Note: LOCUS:b3972#ABBREVIATION:murB#ECNUMBERS:1.1.1.158#

35. UDP-N-acetylmuramoyl-L-alanine synthetase, EC 6.3.2.8
   L-Alanine + ATP + UDP-N-acetylmuramate => ADP + H+ + Phosphate + UDP-N-acetylmuramoyl-L-alanine  (cytosol)
   Genes: murC
   Note: LOCUS:b0091#ABBREVIATION:murC#ECNUMBERS:6.3.2.8#

36. UDP-N-acetylmuramoyl-L-alanyl-D-glutamate synthetase, EC 6.3.2.9
   ATP + D-Glutamate + UDP-N-acetylmuramoyl-L-alanine => ADP + H+ + Phosphate + UDP-N-acetylmuramoyl-L-alanyl-D-glutamate  (cytosol)
   Genes: murD
   Note: LOCUS:b0088#ABBREVIATION:murD#ECNUMBERS:6.3.2.9#

37. UDP-N-acetylmuramoyl-L-alanyl-D-glutamyl-meso-2,6-diaminopimelate synthetase, EC 6.3.2.13
   meso-2,6-Diaminoheptanedioate + ATP + UDP-N-acetylmuramoyl-L-alanyl-D-glutamate => ADP + H+ + Phosphate + UDP-N-acetylmuramoyl-L-alanyl-D-gamma-glutamyl-meso-2,6-diaminopimelate  (cytosol)
   Genes: murE
   Note: LOCUS:b0085#ABBREVIATION:murE#ECNUMBERS:6.3.2.13#

38. glucose-1-phosphate thymidylyltransferase, EC 2.7.7.24
   dTTP + D-Glucose 1-phosphate + H+ => dTDPglucose + Diphosphate  (cytosol)
   Genes: (rffH) or (rfbA)
   Evidence: PMID 9811644

39. dTDPglucose 4,6-dehydratase, EC 4.2.1.46
   dTDPglucose => dTDP-4-dehydro-6-deoxy-D-glucose + H2O  (cytosol)
   Genes: (rfbB) or (rffG)
   Evidence: PMID 9811644

40. dTDP-4-amino-4,6-dideoxy-D-glucose transaminase, EC 2.6.1.33
   dTDP-4-dehydro-6-deoxy-D-glucose + L-Glutamate => 2-Oxoglutarate + dTDP-4-amino-4,6-dideoxy-D-galactose  (cytosol)
   Genes: wecE
   Evidence: PMID 9811644

41. dTDP-4-amino-4,6-dideoxy-D-glucose acetyltransferase, EC 2.3.1.210
   Acetyl-CoA + dTDP-4-amino-4,6-dideoxy-D-galactose => CoA + dTDP-4-acetamido-4,6-dideoxy-D-galactose + H+  (cytosol)
   Genes: rffC
   Evidence: PMID 9811644

42. dTDP-4-dehydrorhamnose 3,5-epimerase, EC 5.1.3.13
   dTDP-4-dehydro-6-deoxy-D-glucose => dTDP-4-dehydro-6-deoxy-L-mannose  (cytosol)
   Genes: rfbC

43. dTDP-4-dehydrorhamnose reductase, EC 1.1.1.133
   dTDP-4-dehydro-6-deoxy-L-mannose + H+ + NADPH => dTDP-L-rhamnose + NADP+  (cytosol)
   Genes: rfbD

44. UTP-glucose-1-phosphate uridylyltransferase (irreversible), EC 2.7.7.9
   D-Glucose 1-phosphate + H+ + UTP => Diphosphate + UDPglucose  (cytosol)
   Genes: (galU) or (galF)
   Note: JLR - added irreversible form of GALU

45. UDPglucose 6-dehydrogenase, EC 1.1.1.22
   H2O + 2 NAD+ + UDPglucose => 3 H+ + 2 NADH + UDP-D-glucuronate  (cytosol)
   Genes: ugd
   Evidence: PMID 11752253

46. glutamine-fructose-6-phosphate transaminase, EC 2.6.1.16
   D-Fructose 6-phosphate + L-Glutamine => D-Glucosamine 6-phosphate + L-Glutamate  (cytosol)
   Genes: glmS
   Note: LOCUS:b3729#ABBREVIATION:glmS#ECNUMBERS:2.6.1.16#

47. phosphoglucosamine mutase, EC 5.4.2.10
   D-Glucosamine 1-phosphate <=> D-Glucosamine 6-phosphate  (cytosol)
   Genes: glmM
   Note: involved in the pathway for bacterial cell-wall peptidoglycan and lipopolysaccharide biosyntheses, being an essential step in the pathway for UDP-N-acetylglucosamine biosynthesis.

48. glutamate racemase, EC 5.1.1.3
   D-Glutamate <=> L-Glutamate  (cytosol)
   Genes: murI
   Note: LOCUS:b3967#ABBREVIATION:murI#ECNUMBERS:5.1.1.3#

49. Glycerophosphodiester phosphodiesterase (Glycerophosphoserine), EC 3.1.4.46
   Glycerophosphoserine + H2O => Glycerol 3-phosphate + H+ + L-Serine  (cytosol)
   Genes: glpQ
   Evidence: PMID 2829735

50. Glycerophosphodiester phosphodiesterase (Glycerophosphoinositol), EC 3.1.4.46
   sn-Glycero-3-phospho-1-inositol + H2O => Glycerol 3-phosphate + H+ + myo-Inositol  (cytosol)
   Genes: glpQ
   Evidence: PMID 2829735

51. 3-deoxy -D-manno-octulosonic -acid 8-phosphate synthase, EC 4.1.2.16
   D-Arabinose 5-phosphate + H2O + Phosphoenolpyruvate => 3-Deoxy-D-manno-octulosonate 8-phosphate + Phosphate  (cytosol)
   Genes: kdsA
   Note: TDV (5-31-2004)
new EC from Kegg: 2.5.1.55

52. 3-deoxy-manno-octulosonate-8-phosphatase, EC 3.1.3.45
   H2O + 3-Deoxy-D-manno-octulosonate 8-phosphate => 3-Deoxy-D-manno-2-octulosonate + Phosphate  (cytosol)

53. 3-deoxy-manno-octulosonate cytidylyltransferase, EC 2.7.7.38
   CTP + 3-Deoxy-D-manno-2-octulosonate => CMP-3-deoxy-D-manno-octulosonate + Diphosphate  (cytosol)
   Genes: kdsB
   Note: JLR- makes the ring form of kdo

54. mannose-1-phosphate guanylyltransferase (GDP), EC 2.7.7.22
   GDP + H+ + D-Mannose 1-phosphate => GDP-D-mannose + Phosphate  (cytosol)
   Genes: cpsB
   Evidence: PMID 8759852

55. GDP-D-mannose dehydratase, EC 4.2.1.47
   GDP-D-mannose => GDP-4-dehydro-6-deoxy-D-mannose + H2O  (cytosol)
   Genes: gmd
   Evidence: PMID 9473059, 8759852

56. GDP-4-dehydro-6-deoxy-D-mannose epimerase, EC 5
   GDP-4-dehydro-6-deoxy-D-mannose => GDP-4-oxo-L-fucose  (cytosol)
   Genes: fcl
   Evidence: PMID 9473059
   Note: JLR (EC 5.1.3.-  ; reaction number R03400)

57. GDP-4-oxo-L-fucose reductase, EC 1.1.1.271
   GDP-4-oxo-L-fucose + H+ + NADPH => GDP-L-fucose + NADP+  (cytosol)
   Genes: fcl
   Evidence: PMID 9473059
   Note: JLR (EC 1.-.-.-; Reaction number R01950)

58. myo-inositol 1-phosphatase, EC 3.1.3.25
   H2O + 1D-myo-Inositol 1-phosphate => myo-Inositol + Phosphate  (cytosol)
   Genes: suhB
   Evidence: PMID 8002619

59. ethanolamine phosphotransferase, EC 2.7.8.1
   CMP + H+ + 0.02 Phosphatidylethanolamine (ecoli) <=> 0.02 1,2-Diacylglycerol (E.coli) + CDPethanolamine  (cytosol)

60. Diacylglycerol kinase, EC 2.7.1.107
   0.02 1,2-Diacylglycerol (E.coli) + ATP => ADP + H+ + 0.02 phosphatidate (E.coli)  (cytosol)
   Genes: dgkA

61. Phosphatidate phosphatase, EC 3.1.3.4
   H2O + 0.02 phosphatidate (E.coli) => 0.02 1,2-Diacylglycerol (E.coli) + Phosphate  (cytosol)

62. Phospholipase A (phosphatidylglycerol)
   H2O + 0.02 Phosphatidylglycerol (Ecoli) => 0.02 acyl-glycerophosphoglycerol (E.coli) + H+ + 0.36 Hexadecanoate (n-C16:0) + 0.07 Hexadecenoate (n-C16:1) + 0.5 octadecenoate (n-C18:1) + 0.02 tetradecanoate (n-C14:0) + 0.05 tetradecenoate (n-C14:1)  (cytosol)
   Genes: pldA
   Evidence: PMID 4946924

63. Lysophospholipase L (acyl-glycerophosphoglycerol)
   0.02 acyl-glycerophosphoglycerol (E.coli) + H2O => Glycerophosphoglycerol + H+ + 0.36 Hexadecanoate (n-C16:0) + 0.07 Hexadecenoate (n-C16:1) + 0.5 octadecenoate (n-C18:1) + 0.02 tetradecanoate (n-C14:0) + 0.05 tetradecenoate (n-C14:1)  (cytosol)
   Genes: pldB
   Evidence: PMID 3908447

64. Glycerophosphodiester phosphodiesterase (Glycerophosphoglycerol), EC 3.1.4.46
   Glycerophosphoglycerol + H2O => Glycerol 3-phosphate + Glycerol + H+  (cytosol)
   Genes: glpQ
   Evidence: PMID 2829735

65. Lysophospholipase L (acyl transfer to phosphatidylglycerol)
   0.02 acyl-glycerophosphoglycerol (E.coli) + 0.02 Phosphatidylglycerol (Ecoli) => 0.02 acyl phosphatidylglycerol (E.coli) + Glycerophosphoglycerol  (cytosol)
   Genes: pldB
   Evidence: PMID 3908447

66. Phosphlipase A (phosphatidylethanolamine)
   H2O + 0.02 Phosphatidylethanolamine (ecoli) => 0.02 acyl-glycerophosphoethanolamine (E.coli) + H+ + 0.36 Hexadecanoate (n-C16:0) + 0.07 Hexadecenoate (n-C16:1) + 0.5 octadecenoate (n-C18:1) + 0.02 tetradecanoate (n-C14:0) + 0.05 tetradecenoate (n-C14:1)  (cytosol)
   Genes: pldA
   Evidence: PMID 4946924, 14002

67. Lysophospholipase L (acyl-glycerophosphoethanolamine)
   0.02 acyl-glycerophosphoethanolamine (E.coli) + H2O => sn-Glycero-3-phosphoethanolamine + H+ + 0.36 Hexadecanoate (n-C16:0) + 0.07 Hexadecenoate (n-C16:1) + 0.5 octadecenoate (n-C18:1) + 0.02 tetradecanoate (n-C14:0) + 0.05 tetradecenoate (n-C14:1)  (cytosol)
   Genes: pldB
   Evidence: PMID 3908447

68. Glycerophosphodiester phosphodiesterase (Glycerophosphoethanolamine), EC 3.1.4.46
   sn-Glycero-3-phosphoethanolamine + H2O => Ethanolamine + Glycerol 3-phosphate + H+  (cytosol)
   Genes: glpQ
   Evidence: PMID 2829735

69. Ethanolamine ammonia-lyase, EC 4.3.1.7
   Ethanolamine => Acetaldehyde + Ammonium  (cytosol)
   Genes: eutB and eutC
   Evidence: PMID 11752253

70. Lysophospholipase L (acyl transfer to phosphatidylglycerol)
   0.02 acyl-glycerophosphoethanolamine (E.coli) + 0.02 Phosphatidylglycerol (Ecoli) => 0.02 acyl phosphatidylglycerol (E.coli) + sn-Glycero-3-phosphoethanolamine  (cytosol)
   Genes: pldB
   Evidence: PMID 3908447

71. Phospholipase A (phosphatidylcholine)
   H2O + 0.02 Phosphatidylcholine (E.coli) => 0.02 acyl-glycerophosphocholine + H+ + 0.36 Hexadecanoate (n-C16:0) + 0.07 Hexadecenoate (n-C16:1) + 0.5 octadecenoate (n-C18:1) + 0.02 tetradecanoate (n-C14:0) + 0.05 tetradecenoate (n-C14:1)  (cytosol)
   Genes: pldA
   Evidence: PMID 14002

72. Lysophospholipase L (acyl-glycerophosphocholine)
   0.02 acyl-glycerophosphocholine + H2O => sn-Glycero-3-phosphocholine + H+ + 0.36 Hexadecanoate (n-C16:0) + 0.07 Hexadecenoate (n-C16:1) + 0.5 octadecenoate (n-C18:1) + 0.02 tetradecanoate (n-C14:0) + 0.05 tetradecenoate (n-C14:1)  (cytosol)
   Genes: pldB
   Evidence: PMID 3908447

73. Glycerophosphodiester phosphodiesterase (Glycerophosphocholine), EC 3.1.4.46
   sn-Glycero-3-phosphocholine + H2O => Choline + Glycerol 3-phosphate + H+  (cytosol)
   Genes: glpQ
   Evidence: PMID 2829735

74. Lysophospholipase L (acyl transfer to phosphatidylglycerol)
   0.02 acyl-glycerophosphocholine + 0.02 Phosphatidylglycerol (Ecoli) => 0.02 acyl phosphatidylglycerol (E.coli) + sn-Glycero-3-phosphocholine  (cytosol)
   Genes: pldB
   Evidence: PMID 3908447

75. sedoheptulose 7-phosphate isomerase, EC 5.3.1.28
   Sedoheptulose 7-phosphate => D-Glycero-D-manno-heptose 7-phosphate  (cytosol)
   Genes: gmhA
   Evidence: PMID 11751812
   Note: JLR Kegg RXN R05645

76. D-glycero-D-manno-heptose 7-phosphate kinase
   ATP + D-Glycero-D-manno-heptose 7-phosphate => ADP + D-Glycero-D-manno-heptose 1,7-bisphosphate + H+  (cytosol)
   Genes: hldE
   Evidence: PMID 11751812
   Note: JLR- Kegg RXN R05646

77. D-glycero-D-manno-heptose 1,7-bisphosphate phosphatase
   D-Glycero-D-manno-heptose 1,7-bisphosphate + H2O => D-Glycero-D-manno-heptose 1-phosphate + Phosphate  (cytosol)
   Genes: gmhB
   Evidence: PMID 11751812
   Note: JLR Kegg RXN R05647

78. D-glycero-D-manno-hepose 1-phosphate adenyltransferase, EC 2.7.7.70
   ATP + D-Glycero-D-manno-heptose 1-phosphate + H+ => ADP-D-glycero-D-manno-heptose + Diphosphate  (cytosol)
   Genes: hldE
   Evidence: PMID 11751812
   Note: JLR Kegg RXN R05644

79. ADP-D-glycero-D-manno-heptose epimerase, EC 5.1.3.20
   ADP-D-glycero-D-manno-heptose => ADP-L-glycero-D-manno-heptose  (cytosol)
   Genes: rfaD
   Evidence: PMID 11751812

80. UDPgalactopyranose mutase, EC 5.4.99.9
   UDPgalactose => UDP-D-galacto-1,4-furanose  (cytosol)
   Genes: glf

Subsystem: Cell Envelope Biosynthesis